One subsystem of KBase model GCF_000023585.1, a genome-scale metabolic model of Paenibacillus sp. JDR-2: 9 reactions and 20 genes.
The model file names no subsystems; reactions are grouped by the subsystem or pathway that their identifiers have in BiGG, VMH, KEGG or MetaCyc, so a group may be only a fragment of its pathway.

reaction | equation | compartment | EC | gene rule | PMID
succinate dehyrdogenase | FADH2 + Ubiquinone-8 → FAD + H+ + Ubiquinol-8 | cytosol | - | (PJDR2_RS27450 and PJDR2_RS24185 and PJDR2_RS24180 and PJDR2_RS27430) or PJDR2_RS24190 | -
quinone reductase | NADH + H+ + 2-Demethylmenaquinone 8 → NAD + 2-Demethylmenaquinol 8 | cytosol | 1.6.5.2, 1.6.5.3 | PJDR2_RS11020 and PJDR2_RS24390 and PJDR2_RS09665 and PJDR2_RS31515 and PJDR2_RS24300 and PJDR2_RS22860 | -
lactate oxidation | L-Lactate + Ubiquinone-8 → Pyruvate + Ubiquinol-8 | cytosol | 1.1.2.3 | PJDR2_RS26885 | -
Nitrate reductase (Ubiquinol-8) | 2 H+ [cytosol] + Nitrate [cytosol] + Ubiquinol-8 [cytosol] → H2O [cytosol] + 2 H+ [extracellular space] + Nitrite [cytosol] + Ubiquinone-8 [cytosol] | several | 1.7.99.4 | PJDR2_RS11100 | -
Nitrate reductase (Menaquinol-8) | 2 H+ [cytosol] + Nitrate [cytosol] + Menaquinol 8 [cytosol] ⇌ H2O [cytosol] + 2 H+ [extracellular space] + Nitrite [cytosol] + Menaquinone 8 [cytosol] | several | - | (PJDR2_RS11095 and PJDR2_RS29765) or PJDR2_RS11100 | -
NADH dehydrogenase (menaquinone-8 & 0 protons) | NADH + H+ + Menaquinone 8 → NAD + Menaquinol 8 | cytosol | 1.6.5.3 | PJDR2_RS11020 and PJDR2_RS24390 and PJDR2_RS09665 and PJDR2_RS31515 and PJDR2_RS24300 and PJDR2_RS22860 | -
cytochrome oxidase bd (menaquinol-8: 2 protons) | 0.5 O2 [cytosol] + 2 H+ [cytosol] + Menaquinol 8 [cytosol] → H2O [cytosol] + 2 H+ [extracellular space] + Menaquinone 8 [cytosol] | several | - | PJDR2_RS00690 or PJDR2_RS00680 or PJDR2_RS24190 or PJDR2_RS00675 or PJDR2_RS00685 | -
glycerol-3-phosphate dehydrogenase (menaquinone-8) | Glycerol-3-phosphate + Menaquinone 8 → Glycerone-phosphate + Menaquinol 8 | cytosol | 1.1.99.5 | PJDR2_RS26810 | -
L-Lactate dehydrogenase (menaquinone) | L-Lactate + Menaquinone 8 → Pyruvate + Menaquinol 8 | cytosol | 1.1.2.3 | PJDR2_RS26885 | -

Genes: PJDR2_RS27450, PJDR2_RS24185, PJDR2_RS24180, PJDR2_RS27430, PJDR2_RS24190, PJDR2_RS11020, PJDR2_RS24390, PJDR2_RS09665, PJDR2_RS31515, PJDR2_RS24300, PJDR2_RS22860, PJDR2_RS26885, PJDR2_RS26810, PJDR2_RS11095, PJDR2_RS29765, PJDR2_RS11100, PJDR2_RS00690, PJDR2_RS00680, PJDR2_RS00675, PJDR2_RS00685

Subsystem: Oxidative Phosphorylation